One subsystem of AGORA2 Escherichia coli KTE94, a genome-scale metabolic model of Escherichia coli KTE94, version 2.01: 6 reactions and 8 genes.

1. Carnityl-CoA dehydratse, EC 4.2.1.149
   L-Carnitinyl-CoA <-> crotonobetainyl-CoA + H2O  (cytosol)
   Genes: WGW_RS22945 or WP_001682553.1

2. 2,3-dihydroxybenzoate adenylate synthase, EC 2.7.7.58
   2,3-Dihydroxybenzoate + ATP + H+ -> (2,3-Dihydroxybenzoyl)adenylate + Diphosphate  (cytosol)
   Genes: WGW_RS20225

3. Protein arginine iminohydrolase
   L-Arginyl-Protein + H2O + H+ <-> Ammonium + Protein L-citrulline  (cytosol)
   Genes: WGW_RS20695

4. NADPH protein-disulfide oxidoreductase
   NADP+ + Protein dithiol <-> H+ + NADPH + Protein disulfide  (cytosol)
   Genes: WGW_RS01860

5. triphosphoribosyl-dephospho-CoA synthase
   ATP + Dephospho-CoA + H+ <-> Adenine + 2-(5-triphosphoribosyl)-3-dephospho-CoA  (cytosol)
   Genes: WP_001295473.1 or WGW_RS10920

6. Peptide-methionine thioredoxin-disulfide S-oxidoreductase
   H2O + Peptide-L-methionine + Oxidized thioredoxin <-> Peptide-L-methionine (R)-S-oxide + Reduced thioredoxin  (cytosol)
   Genes: WGW_RS14590

Subsystem: Others